Organism: Escherichia coli K-12
Category: Metabolite Pathway / Metabolic
Propagated by homology from SMP0641455

Description:
Phospholipids are membrane components in E. coli. The major phospholipids of E. coli are phosphatidylethanolamine, phosphatidylglycerol, and cardiolipin. All phospholipids contain sn-glycerol-3-phosphate esterified with fatty acids at the sn-1 and sn-2 positions. The reaction starts from a glycerone phosphate (dihydroxyacetone phosphate) produced in glycolysis. The glycerone phosphate is transformed into an sn-glycerol 3-phosphate (glycerol 3 phosphate) by NADPH-driven glycerol-3-phosphate dehydrogenase. sn-Glycerol 3-phosphate is transformed to a 1-acyl-sn-glycerol 3-phosphate (lysophosphatidic acid). This can be achieved by an sn-glycerol-3-phosphate acyltransferase that interacts either with a long-chain acyl-CoA or with an acyl-[acp]. The 1-acyl-sn-glycerol 3-phosphate is transformed into a 1,2-diacyl-sn-glycerol 3-phosphate (phosphatidic acid) through a 1-acylglycerol-3-phosphate O-acyltransferase. This compound is then converted into a CPD-diacylglycerol through a CTP phosphatidate cytididyltransferase. CPD-diacylglycerol can be transformed either into an L-1-phosphatidylserine or an L-1-phosphatidylglycerol-phosphate through a phosphatidylserine synthase or a phosphatidylglycerophosphate synthase, respectively. The L-1-phosphatidylserine transforms into L-1-phosphatidylethanolamine through a phosphatidylserine decarboxylase. On the other hand, L-1-phosphatidylglycerol-phosphate gets transformed into an L-1-phosphatidyl-glycerol through a phosphatidylglycerophosphatase. These 2 products combine to produce a cardiolipin and an ethanolamine. The L-1 phosphatidyl-glycerol can also interact with cardiolipin synthase resulting in a glycerol and a cardiolipin.

References:
PMID 8041620, PMID 9278503, PMID 16738553, PMID 10074094, PMID 6251087, PMID 6997313, PMID 1557036, PMID 2995358, PMID 2002065, PMID 9205837, PMID 3042771, PMID 7610040, PMID 2846511, PMID 8940025, PMID 9097039, PMID 2846510, PMID 8905232

Pathway: Cardiolipin Biosynthesis CL(16:1(9Z)/15:0cycw5/14:0/16:1(9Z)) (SMP0672857)